Amino sugar and nucleotide sugar metabolism in Bifidobacterium pseudolongum PV8-2
Subsystem of KBase model GCF_000800475.2, a genome-scale metabolic model of Bifidobacterium pseudolongum PV8-2. It holds 8 reactions and 8 genes.
The model file names no subsystems; reactions are grouped by the subsystem or pathway that their identifiers have in BiGG, VMH, KEGG or MetaCyc, so a group may be only a fragment of its pathway.

1. UDP-N-acetylmuramate:NADP+ oxidoreductase, EC 1.1.1.158, 1.3.1.98
   NADP + UDP-MurNAc <-> NADPH + H+ + UDP-N-acetylglucosamine enolpyruvate  (cytosol)
   Genes: AH67_RS01935

2. Phosphoenolpyruvate:UDP-N-acetyl-D-glucosamine 1-carboxyvinyl-transferase, EC 2.5.1.7
   UDP-N-acetylglucosamine + Phosphoenolpyruvate <-> Phosphate + UDP-N-acetylglucosamine enolpyruvate  (cytosol)
   Genes: AH67_RS01230

3. chitobiose N-acetylglucosaminohydrolase, EC 3.2.1.52
   H2O + Chitobiose -> 2 N-Acetyl-D-glucosamine  (cytosol)
   Genes: AH67_RS05500

4. N-acetyl-D-glucosamine 2-epimerase, EC 2.7.1.59, 5.1.3.8
   N-Acetyl-D-glucosamine <-> N-Acetyl-D-mannosamine  (cytosol)
   Genes: AH67_RS00710

5. Acetyl-CoA:D-glucosamine-1-phosphate N-acetyltransferase, EC 2.3.1.157
   Acetyl-CoA + D-Glucosamine1-phosphate -> CoA + H+ + N-Acetyl-D-glucosamine1-phosphate  (cytosol)
   Genes: AH67_RS03950

6. UTP:N-acetyl-alpha-D-glucosamine-1-phosphate uridylyltransferase, EC 2.7.7.23
   UTP + N-Acetyl-D-glucosamine1-phosphate <-> PPi + UDP-N-acetylglucosamine  (cytosol)
   Genes: AH67_RS03950

7. UDP-N-acetyl-D-glucosamine 4-epimerase, EC 5.1.3.2, 5.1.3.7
   UDP-N-acetylglucosamine <-> UDP-N-acetyl-D-galactosamine  (cytosol)
   Genes: AH67_RS02500 and AH67_RS07405

8. D-Glucosamine 1-phosphate 1,6-phosphomutase, EC 5.4.2.10
   D-Glucosamine1-phosphate <-> D-Glucosamine phosphate  (cytosol)
   Genes: AH67_RS07020

Genes: AH67_RS02500, AH67_RS07405, AH67_RS01935, AH67_RS01230, AH67_RS05500, AH67_RS03950, AH67_RS00710, AH67_RS07020